One subsystem of BPE_RA9 (Devlin-Moyer/macaw), a genome-scale metabolic model of an organism or community that the file does not name: 3 reactions and 1 gene.

- S-adenosyl-L-methionine + uroporphyrinogen-III → S-adenosyl-L-homocysteine + precorrin-1 + H+ in the system. uroporphyrin-III (C2)-methyltransferase;uroporphyrinogen-III (C2)-methyltransferase;uroporphyrinogen-III C-methyltransferase;S-adenosyl-L-methionine:uroporphyrinogen-III C-methyltransferase, encoded by BP1055.
- precorrin-1 + S-adenosyl-L-methionine → S-adenosyl-L-homocysteine + precorrin-2 in the system. S-adenosyl-L-methionine:precorrin-1 C-methyltransferase;uroporphyrinogen-III (C7)-methyltransferase;uroporphyrin-III (C7)-methyltransferase, encoded by BP1055.
- precorrin-2 + NAD+ → NADH + 2 H+ + sirohydrochlorin in the system. precorrin-2 dehydrogenase (EC 1.3.1.76), encoded by BP1055.

Subsystem: cob(II)yrinate a,c-diamide biosynthesis I (early cobalt insertion)